# Cardiolipin Biosynthesis CL(16:1(9Z)/22:5(7Z,10Z,13Z,16Z,19Z)/22:5(7Z,10Z,13Z,16Z,19Z)/18:2(9Z,12Z)) (SMP0078085, PW079101)

Organism: Bos taurus
Category: Metabolic

## Reactions
1. NADH + Dihydroxyacetone phosphate + Hydrogen Ion => NAD + Glycerol 3-phosphate; catalyst: Glycerol-3-phosphate dehydrogenase [NAD(+)], cytoplasmic (GPD1)
2. Palmitoleyl-CoA + Glycerol 3-phosphate => Coenzyme A + LPA(16:1(9Z)/0:0); catalyst: Dihydroxyacetone phosphate acyltransferase (GNPAT)
3. Clupanodonoyl-CoA + LPA(16:1(9Z)/0:0) => Coenzyme A + PA(16:1(9Z)/22:5(7Z,10Z,13Z,16Z,19Z)); catalyst: 1-acyl-sn-glycerol-3-phosphate acyltransferase delta (AGPAT4)
4. Transport: PA(16:1(9Z)/22:5(7Z,10Z,13Z,16Z,19Z)) [Mitochondrial Outer Membrane] => PA(16:1(9Z)/22:5(7Z,10Z,13Z,16Z,19Z)) [Mitochondrial Inner Membrane]
5. PA(16:1(9Z)/22:5(7Z,10Z,13Z,16Z,19Z)) + Cytidine triphosphate => Pyrophosphate + CDP-DG(16:1(9Z)/22:5(7Z,10Z,13Z,16Z,19Z)); catalyst: Phosphatidate cytidylyltransferase 2 (CDS2); EC 2.7.7.41
6. Glycerol 3-phosphate + CDP-DG(16:1(9Z)/22:5(7Z,10Z,13Z,16Z,19Z)) => Cytidine monophosphate + PGP(16:1(9Z)/22:5(7Z,10Z,13Z,16Z,19Z)); catalyst: CDP-diacylglycerol--glycerol-3-phosphate 3-phosphatidyltransferase, mitochondrial (PGS1); EC 2.7.8.5
7. PGP(16:1(9Z)/22:5(7Z,10Z,13Z,16Z,19Z)) + Water => PG(16:1(9Z)/22:5(7Z,10Z,13Z,16Z,19Z)) + Phosphate; catalyst: Protein tyrosine phosphatase, mitochondrial 1 (PTPMT1)
8. CDP-DG(22:5(7Z,10Z,13Z,16Z,19Z)/18:2(9Z,12Z)) + PG(16:1(9Z)/22:5(7Z,10Z,13Z,16Z,19Z)) => Cytidine monophosphate + CL(16:1(9Z)/22:5(7Z,10Z,13Z,16Z,19Z)/22:5(7Z,10Z,13Z,16Z,19Z)/18:2(9Z,12Z)); catalyst: CRLS1 protein (CRLS1)

## Linked pathways
Glycolysis via Dihydroxyacetone phosphate

## Proteins
Glycerol-3-phosphate dehydrogenase [NAD(+)], cytoplasmic (GPD1, Q5EA88); Phosphatidate cytidylyltransferase 2 (CDS2, A0JNC1); Dihydroxyacetone phosphate acyltransferase (GNPAT, A4IF87); CDP-diacylglycerol--glycerol-3-phosphate 3-phosphatidyltransferase, mitochondrial (PGS1, Q2KJ28); CRLS1 protein (CRLS1, A5PJS7); Protein tyrosine phosphatase, mitochondrial 1 (PTPMT1, Q2NKZ7); 1-acyl-sn-glycerol-3-phosphate acyltransferase delta (AGPAT4, Q5E9R2)

## Metabolites
CDP-DG(16:1(9Z)/22:5(7Z,10Z,13Z,16Z,19Z)); CDP-DG(22:5(7Z,10Z,13Z,16Z,19Z)/18:2(9Z,12Z)); CL(16:1(9Z)/22:5(7Z,10Z,13Z,16Z,19Z)/22:5(7Z,10Z,13Z,16Z,19Z)/18:2(9Z,12Z)); Clupanodonoyl-CoA; Coenzyme A; Cytidine monophosphate; Cytidine triphosphate; Dihydroxyacetone phosphate; Glycerol 3-phosphate; Hydrogen Ion; LPA(16:1(9Z)/0:0); NAD; NADH; PA(16:1(9Z)/22:5(7Z,10Z,13Z,16Z,19Z)); PG(16:1(9Z)/22:5(7Z,10Z,13Z,16Z,19Z)); PGP(16:1(9Z)/22:5(7Z,10Z,13Z,16Z,19Z)); Palmitoleyl-CoA; Phosphate; Pyrophosphate; Water

## Description
Cardiolipin (CL) is an important component of the inner mitochondrial membrane where it constitutes about 20% of the total lipid composition. It is essential for the optimal function of numerous enzymes that are involved in mitochondrial energy metabolism. (Wikipedia) Cardiolipin biosynthesis occurs mainly in the mitochondria, but there also exists an alternative synthesis route for CDP-diacylglycerol that takes place in the endoplasmic reticulum. This second route may supplement this pathway. All membrane-localized enzymes are coloured dark green in the image. First, dihydroxyacetone phosphate (or glycerone phosphate) from glycolysis is used by the cytosolic enzyme glycerol-3-phosphate dehydrogenase [NAD(+)] to synthesize sn-glycerol 3-phosphate. Second, the mitochondrial outer membrane enzyme glycerol-3-phosphate acyltransferase esterifies an acyl-group to the sn-1 position of sn-glycerol 3-phosphate to form 1-acyl-sn-glycerol 3-phosphate (lysophosphatidic acid or LPA). Third, the enzyme 1-acyl-sn-glycerol-3-phosphate acyltransferase converts LPA into phosphatidic acid (PA or 1,2-diacyl-sn-glycerol 3-phosphate) by esterifying an acyl-group to the sn-2 position of the glycerol backbone. PA is then transferred to the inner mitochondrial membrane to continue cardiolipin synthesis. Fourth, magnesium-dependent phosphatidate cytidylyltransferase catalyzes the conversion of PA into CDP-diacylglycerol. Fifth, CDP-diacylglycerol--glycerol-3-phosphate 3-phosphatidyltransferase synthesizes phosphatidylglycerophosphate (PGP). Sixth, phosphatidylglycerophosphatase and protein-tyrosine phosphatase dephosphorylates PGP to form phosphatidylglycerol (PG). Last, cardiolipin synthase catalyzes the synthesis of cardiolipin by transferring a phosphatidyl group from a second CDP-diacylglycerol to PG. It requires a divalent metal cation cofactor.